Metabolic pathways - Parasphingorhabdus halotolerans (part 4 of 6)
KEGG pathway phao01100
Organism: Parasphingorhabdus halotolerans (Prokaryotes > Bacteria > Alphaproteobacteria > Parasphingorhabdus)
The steps and any description are KEGG's general ones. This genome's genes are matched to them by orthology.

Glyoxylate cycle (module M00012, partly present)
(6) (S)-Malate <=> Oxaloacetate. Reaction R00342 (mdh), as in step 7 of module M00011.

Assimilatory sulfate reduction, sulfate => H2S (module M00176, partly present)
(1) Sulfate <=> Adenylyl sulfate. ATP + Sulfate <=> Diphosphate + Adenylyl sulfate (R00529, EC 2.7.7.4). Catalysed by bifunctional enzyme CysN/CysC: cysN (HF685_04950); sulfate adenylyltransferase subunit 2: cysD (HF685_04945).
(2) Adenylyl sulfate <=> 3'-Phosphoadenylyl sulfate. ATP + Adenylyl sulfate <=> ADP + 3'-Phosphoadenylyl sulfate (R00509, EC 2.7.1.25). Catalysed by bifunctional enzyme CysN/CysC: cysN.
(3) 3'-Phosphoadenylyl sulfate <=> Sulfite. Thioredoxin + 3'-Phosphoadenylyl sulfate <=> Thioredoxin disulfide + Sulfite + Adenosine 3',5'-bisphosphate (R02021, EC 1.8.4.8). Catalysed by phosphoadenosine phosphosulfate reductase: HF685_03990.
(4) Sulfite <=> Hydrogen sulfide. Hydrogen sulfide + 3 NADP+ + 3 H2O <=> Sulfite + 3 NADPH + 3 H+ (R00858, EC 1.8.1.2). Catalysed by sulfite reductase (NADPH) hemoprotein beta-component: HF685_03980.

Semi-phosphorylative Entner-Doudoroff pathway, gluconate => glycerate-3P (module M00308, partly present)
(1) D-Gluconic acid <=> 2-Dehydro-3-deoxy-D-gluconate. Reaction R01538. No gene is listed for this step.
(2) 2-Dehydro-3-deoxy-D-gluconate <=> 2-Dehydro-3-deoxy-6-phospho-D-gluconate. ATP + 2-Dehydro-3-deoxy-D-gluconate <=> ADP + 2-Dehydro-3-deoxy-6-phospho-D-gluconate (R01541, EC 2.7.1.45). Catalysed by 2-dehydro-3-deoxygluconokinase: HF685_13585.
(3) 2-Dehydro-3-deoxy-6-phospho-D-gluconate <=> D-Glyceraldehyde 3-phosphate + Pyruvate (R05605, EC 4.1.2.14). Catalysed by 2-dehydro-3-deoxyphosphogluconate aldolase / (4S)-4-hydroxy-2-oxoglutarate aldolase: eda (HF685_13580).
(4) D-Glyceraldehyde 3-phosphate <=> 3-Phospho-D-glyceroyl phosphate. Reaction R01061 (gap), as in step 3 of module M00165.
(5) 3-Phospho-D-glyceroyl phosphate <=> 3-Phospho-D-glycerate. Reaction R01512 (HF685_01080), as in step 2 of module M00165.

Molybdenum cofactor biosynthesis, GTP => molybdenum cofactor (module M00880, partly present)
(1) GTP <=> (8S)-3',8-Cyclo-7,8-dihydroguanosine 5'-triphosphate. Reaction R09394. No gene is listed for this step.
(2) (8S)-3',8-Cyclo-7,8-dihydroguanosine 5'-triphosphate <=> Precursor Z. (8S)-3',8-Cyclo-7,8-dihydroguanosine 5'-triphosphate + H2O <=> Precursor Z + Diphosphate (R11372, EC 4.6.1.17). Catalysed by cyclic pyranopterin monophosphate synthase: moaC (HF685_01260).
(3) Precursor Z <=> Molybdopterin. Precursor Z + 2 Thiocarboxy-[sulfur-carrier protein] <=> Molybdopterin + 2 Sulfur-carrier protein (R09395, EC 2.8.1.12). Catalysed by molybdopterin synthase catalytic subunit: HF685_03600.
(4) Molybdopterin <=> Adenylated molybdopterin. ATP + Molybdopterin <=> Diphosphate + Adenylated molybdopterin (R09726, EC 2.7.7.75). Catalysed by molybdopterin adenylyltransferase: moaB (HF685_01360).
(5) Adenylated molybdopterin <=> Molybdoenzyme molybdenum cofactor. Adenylated molybdopterin + Molybdate <=> Molybdoenzyme molybdenum cofactor + AMP + H2O (R09735, EC 2.10.1.1). Catalysed by molybdopterin molybdotransferase: HF685_01255.

Methionine degradation (module M00035, partly present)
(1) L-Methionine <=> S-Adenosyl-L-methionine. Orthophosphate + Diphosphate + S-Adenosyl-L-methionine <=> ATP + L-Methionine + H2O (R00177, EC 2.5.1.6). Catalysed by S-adenosylmethionine synthetase: HF685_12775.
(2) S-Adenosyl-L-methionine <=> S-Adenosyl-L-homocysteine. S-Adenosyl-L-methionine + DNA cytosine <=> S-Adenosyl-L-homocysteine + 5-Methylcytosine in DNA (R04858, EC 2.1.1.37). Catalysed by DNA (cytosine-5)-methyltransferase 1: HF685_07075, HF685_08030.
(3) S-Adenosyl-L-homocysteine <=> L-Homocysteine. S-Adenosyl-L-homocysteine + H2O <=> Adenosine + L-Homocysteine (R00192, EC 3.13.2.1). Catalysed by adenosylhomocysteinase: HF685_02510.
(4) L-Serine + L-Homocysteine <=> L-Cystathionine. Reaction R01290. No gene is listed for this step.

C1-unit interconversion, prokaryotes (module M00140, partly present)
(1) Tetrahydrofolate <=> 5,10-Methylenetetrahydrofolate. 5,10-Methylenetetrahydrofolate + Glycine + H2O <=> Tetrahydrofolate + L-Serine (R00945, EC 2.1.2.1). Catalysed by glycine hydroxymethyltransferase: HF685_00160.
(2) 5,10-Methylenetetrahydrofolate <=> 5,10-Methenyltetrahydrofolate. 5,10-Methylenetetrahydrofolate + NADP+ <=> 5,10-Methenyltetrahydrofolate + NADPH (R01220, EC 1.5.1.5). Catalysed by methylenetetrahydrofolate dehydrogenase (NADP+) / methenyltetrahydrofolate cyclohydrolase: folD (HF685_15280).
(3) 5,10-Methenyltetrahydrofolate <=> 10-Formyltetrahydrofolate. 5,10-Methenyltetrahydrofolate + H2O <=> 10-Formyltetrahydrofolate + H+ (R01655, EC 3.5.4.9). Catalysed by methylenetetrahydrofolate dehydrogenase (NADP+) / methenyltetrahydrofolate cyclohydrolase: folD.
(4) 10-Formyltetrahydrofolate <=> Tetrahydrofolate. Reaction R00943. No gene is listed for this step.

Pantothenate biosynthesis, valine/L-aspartate => pantothenate (module M00119, partly present)
(1) L-Valine <=> 3-Methyl-2-oxobutanoic acid. Reaction R01214 (HF685_02260, HF685_14530), as in step 5 of module M00019.
(2) 3-Methyl-2-oxobutanoic acid <=> 2-Dehydropantoate. 5,10-Methylenetetrahydrofolate + 3-Methyl-2-oxobutanoic acid + H2O <=> Tetrahydrofolate + 2-Dehydropantoate (R01226, EC 2.1.2.11). Catalysed by 3-methyl-2-oxobutanoate hydroxymethyltransferase: panB (HF685_08620).
(3) 2-Dehydropantoate <=> (R)-Pantoate. Reaction R02472. No gene is listed for this step.
(4) New starting compound: L-Aspartate <=> beta-Alanine. Reaction R00489. No gene is listed for this step.
(5) (R)-Pantoate + beta-Alanine <=> Pantothenate. ATP + (R)-Pantoate + beta-Alanine <=> AMP + Diphosphate + Pantothenate (R02473, EC 6.3.2.1). Catalysed by pantoate--beta-alanine ligase: HF685_10340.

Biotin biosynthesis, pimeloyl-ACP/CoA => biotin (module M00123, partly present)
(1) Pimeloyl-[acyl-carrier protein] <=> 8-Amino-7-oxononanoate. Pimeloyl-[acyl-carrier protein] + L-Alanine <=> 8-Amino-7-oxononanoate + Acyl-carrier protein + CO2 (R10124, EC 2.3.1.47). Catalysed by 8-amino-7-oxononanoate synthase: HF685_08405.
(2) New starting compound: Pimeloyl-CoA <=> 8-Amino-7-oxononanoate. Pimeloyl-CoA + L-Alanine <=> 8-Amino-7-oxononanoate + CoA + CO2 (R03210, EC 2.3.1.47). Catalysed by 8-amino-7-oxononanoate synthase: HF685_08405.
(3) 8-Amino-7-oxononanoate <=> 7,8-Diaminononanoate. Reaction R03231. No gene is listed for this step.
(4) 7,8-Diaminononanoate <=> Dethiobiotin. Reaction R03182. No gene is listed for this step.
(5) Dethiobiotin <=> Biotin. Dethiobiotin + Sulfur donor + 2 S-Adenosyl-L-methionine + 2 e- + 2 H+ <=> Biotin + 2 L-Methionine + 2 5'-Deoxyadenosine (R01078, EC 2.8.1.6). Catalysed by biotin synthase: bioB (HF685_02320).

C4-dicarboxylic acid cycle, phosphoenolpyruvate carboxykinase type (module M00170, partly present)
(1) Phosphoenolpyruvate <=> Oxaloacetate. Reaction R00345 (ppc), as in step 3 of module M00173.
(2) Oxaloacetate <=> L-Aspartate. L-Aspartate + 2-Oxoglutarate <=> Oxaloacetate + L-Glutamate (R00355, EC 2.6.1.1). Catalysed by aspartate aminotransferase: HF685_06150.
(3) L-Aspartate <=> Oxaloacetate. Reaction R00355 (HF685_06150), as in step 2 of module M00170.
(4) Oxaloacetate <=> Phosphoenolpyruvate. ATP + Oxaloacetate <=> ADP + Phosphoenolpyruvate + CO2 (R00341, EC 4.1.1.49). Catalysed by phosphoenolpyruvate carboxykinase (ATP): HF685_03175.

Isoleucine biosynthesis, pyruvate => 2-oxobutanoate (module M00535, partly present)
(1) Pyruvate <=> (R)-2-Methylmalate. Reaction R07399. No gene is listed for this step.
(2) (R)-2-Methylmalate <=> 2-Methylmaleate. (R)-2-Methylmalate <=> 2-Methylmaleate + H2O (R03896, EC 4.2.1.35). Catalysed by 3-isopropylmalate/(R)-2-methylmalate dehydratase large subunit: leuC; 3-isopropylmalate/(R)-2-methylmalate dehydratase small subunit: leuD.
(3) 2-Methylmaleate <=> D-erythro-3-Methylmalate. 2-Methylmaleate + H2O <=> D-erythro-3-Methylmalate (R03898, EC 4.2.1.35). Catalysed by 3-isopropylmalate/(R)-2-methylmalate dehydratase large subunit: leuC; 3-isopropylmalate/(R)-2-methylmalate dehydratase small subunit: leuD.
(4) D-erythro-3-Methylmalate <=> 2-Oxobutanoate. 2-Oxobutanoate + CO2 + NADH + H+ <=> D-erythro-3-Methylmalate + NAD+ (R00994, EC 1.1.1.85). Catalysed by 3-isopropylmalate dehydrogenase: leuB.

Arginine succinyltransferase pathway, arginine => glutamate (module M00879, partly present)
(1) L-Arginine <=> N2-Succinyl-L-arginine. Succinyl-CoA + L-Arginine <=> CoA + N2-Succinyl-L-arginine (R00832, EC 2.3.1.109). Catalysed by arginine N-succinyltransferase: HF685_15780.
(2) N2-Succinyl-L-arginine <=> N2-Succinyl-L-ornithine. N2-Succinyl-L-arginine + 2 H2O <=> N2-Succinyl-L-ornithine + CO2 + 2 Ammonia (R04189, EC 3.5.3.23). Catalysed by succinylarginine dihydrolase: HF685_15775.
(3) N2-Succinyl-L-ornithine <=> N-Succinyl-L-glutamate 5-semialdehyde. Reaction R04217. No gene is listed for this step.
(4) N-Succinyl-L-glutamate 5-semialdehyde <=> N-Succinyl-L-glutamate. N-Succinyl-L-glutamate 5-semialdehyde + NAD+ + H2O <=> N-Succinyl-L-glutamate + NADH + H+ (R05049, EC 1.2.1.71). Catalysed by succinylglutamic semialdehyde dehydrogenase: astD (HF685_03965).
(5) N-Succinyl-L-glutamate <=> L-Glutamate. Reaction R00411. No gene is listed for this step.

Guanine ribonucleotide degradation, GMP => Urate (module M00959, partly present)
(1) GMP <=> Guanosine. GMP + H2O <=> Guanosine + Orthophosphate (R01227, EC 3.1.3.5). Catalysed by 5'/3'-nucleotidase: surE.
(2) Guanosine <=> Guanine. Guanosine + Orthophosphate <=> Guanine + alpha-D-Ribose 1-phosphate (R02147, EC 2.4.2.1). Catalysed by purine-nucleoside/S-methyl-5'-thioadenosine phosphorylase / adenosine deaminase: pgeF.
(3) Guanine <=> Xanthine. Reaction R01676. No gene is listed for this step.
(4) Xanthine <=> Urate. Reaction R02103 (HF685_09615), as in step 7 of module M00958.

Thiamine salvage pathway, HMP/HET => TMP (module M00899, partly present)
(1) 5-(2-Hydroxyethyl)-4-methylthiazole <=> 4-Methyl-5-(2-phosphooxyethyl)thiazole. Reaction R04448. No gene is listed for this step.
(2) New starting compound: 4-Amino-5-hydroxymethyl-2-methylpyrimidine <=> 4-Amino-2-methyl-5-(phosphooxymethyl)pyrimidine. ATP + 4-Amino-5-hydroxymethyl-2-methylpyrimidine <=> ADP + 4-Amino-2-methyl-5-(phosphooxymethyl)pyrimidine (R03471, EC 2.7.1.49). Catalysed by hydroxymethylpyrimidine/phosphomethylpyrimidine kinase: thiD.
(3) 4-Amino-2-methyl-5-(phosphooxymethyl)pyrimidine <=> 4-Amino-5-hydroxymethyl-2-methylpyrimidine diphosphate. Reaction R04509 (thiD), as in step 7 of module M00127.
(4) 4-Amino-5-hydroxymethyl-2-methylpyrimidine diphosphate + 4-Methyl-5-(2-phosphooxyethyl)thiazole <=> Thiamin monophosphate. 4-Amino-5-hydroxymethyl-2-methylpyrimidine diphosphate + 4-Methyl-5-(2-phosphooxyethyl)thiazole <=> Diphosphate + Thiamin monophosphate (R03223, EC 2.5.1.3). Catalysed by thiamine-phosphate pyrophosphorylase: HF685_01090, HF685_10445.

C10-C20 isoprenoid biosynthesis, bacteria (module M00364, partly present)
(1) Dimethylallyl diphosphate + Isopentenyl diphosphate <=> Geranyl diphosphate. Dimethylallyl diphosphate + Isopentenyl diphosphate <=> Diphosphate + Geranyl diphosphate (R01658, EC 2.5.1.1). Catalysed by farnesyl diphosphate synthase: HF685_08535.
(2) Geranyl diphosphate + Isopentenyl diphosphate <=> trans,trans-Farnesyl diphosphate. Geranyl diphosphate + Isopentenyl diphosphate <=> Diphosphate + trans,trans-Farnesyl diphosphate (R02003, EC 2.5.1.10). Catalysed by farnesyl diphosphate synthase: HF685_08535.
(3) trans,trans-Farnesyl diphosphate + Isopentenyl diphosphate <=> Geranylgeranyl diphosphate. Reaction R02061. No gene is listed for this step.

Propanoyl-CoA metabolism, propanoyl-CoA => succinyl-CoA (module M00741, partly present)
(1) Propanoyl-CoA <=> (S)-Methylmalonyl-CoA. ATP + Propanoyl-CoA + HCO3- <=> ADP + Orthophosphate + (S)-Methylmalonyl-CoA (R01859, EC 6.4.1.3). Catalysed by propionyl-CoA carboxylase alpha subunit: HF685_02310; propionyl-CoA carboxylase beta subunit: HF685_02360.
(2) (S)-Methylmalonyl-CoA <=> (R)-Methylmalonyl-CoA. Reaction R02765. No gene is listed for this step.
(3) (R)-Methylmalonyl-CoA <=> Succinyl-CoA (R00833, EC 5.4.99.2). Catalysed by methylmalonyl-CoA mutase: scpA (HF685_02325).

Galactose degradation, Leloir pathway, galactose => alpha-D-glucose-1P (module M00632, partly present)
(1) D-Galactose <=> alpha-D-Galactose. Reaction R10619. No gene is listed for this step.
(2) alpha-D-Galactose <=> alpha-D-Galactose 1-phosphate. ATP + alpha-D-Galactose <=> ADP + alpha-D-Galactose 1-phosphate (R01092, EC 2.7.1.6). Catalysed by galactokinase: galK (HF685_05085).
(3) alpha-D-Galactose 1-phosphate + UDP-glucose <=> UDP-alpha-D-galactose + D-Glucose 1-phosphate. Reaction R00955. No gene is listed for this step.
(4) UDP-alpha-D-galactose <=> UDP-glucose. UDP-glucose <=> UDP-alpha-D-galactose (R00291, EC 5.1.3.2). Catalysed by UDP-glucose 4-epimerase: galE (HF685_10185).

Dissimilatory nitrate reduction, nitrate => ammonia (module M00530, partly present)
(1) Nitrate <=> Nitrite. Nitrite + Acceptor + H2O <=> Nitrate + Reduced acceptor (R00798, EC 1.7.99.-). Catalysed by nitrate reductase / nitrite oxidoreductase, alpha subunit: HF685_14345; nitrate reductase / nitrite oxidoreductase, beta subunit: narH (HF685_14340); nitrate reductase gamma subunit: narI (HF685_14330). Alternatively: Nitrate + Hydroquinone <=> Nitrite + Quinone + H2O (R09497, EC 1.7.5.1). Catalysed by nitrate reductase / nitrite oxidoreductase, alpha subunit: HF685_14345; nitrate reductase / nitrite oxidoreductase, beta subunit: narH; nitrate reductase gamma subunit: narI.
(2) Nitrite <=> Ammonia. Reaction R00787 or R05712. No gene is listed for this step.

Phosphatidylethanolamine (PE) biosynthesis, PA => PS => PE (module M00093, partly present)
(1) Phosphatidate <=> CDP-diacylglycerol. CTP + Phosphatidate <=> Diphosphate + CDP-diacylglycerol (R01799, EC 2.7.7.41). Catalysed by phosphatidate cytidylyltransferase: HF685_00010.
(2) CDP-diacylglycerol <=> Phosphatidylserine. CDP-diacylglycerol + L-Serine <=> CMP + Phosphatidylserine (R01800, EC 2.7.8.8). Catalysed by CDP-diacylglycerol---serine O-phosphatidyltransferase: HF685_16000.
(3) Phosphatidylserine <=> Phosphatidylethanolamine. Reaction R02055. No gene is listed for this step.

CDP-Abe biosynthesis, Glc-1P => CDP-Abe (module M01030, partly present)
(1) D-Glucose 1-phosphate <=> CDP-glucose. CTP + D-Glucose 1-phosphate <=> Diphosphate + CDP-glucose (R00956, EC 2.7.7.33). Catalysed by glucose-1-phosphate cytidylyltransferase: rfbF (HF685_03875).
(2) CDP-glucose <=> CDP-4-dehydro-6-deoxy-D-glucose. CDP-glucose <=> CDP-4-dehydro-6-deoxy-D-glucose + H2O (R02426, EC 4.2.1.45). Catalysed by CDP-glucose 4,6-dehydratase: rfbG (HF685_03870).
(3) CDP-4-dehydro-6-deoxy-D-glucose <=> CDP-4-dehydro-3,6-dideoxy-D-glucose. Reaction R03391 or R03392. No gene is listed for this step.
(4) CDP-4-dehydro-3,6-dideoxy-D-glucose <=> CDP-abequose. Reaction R08711. No gene is listed for this step.

Lutein biosynthesis, plants, lycopene => lutein (module M01040, partly present)
(1) Lycopene <=> delta-Carotene. Reaction R06963. No gene is listed for this step.
(2) delta-Carotene <=> alpha-Carotene (R06962, EC 5.5.1.19). Catalysed by lycopene beta-cyclase: crtY.
(3) alpha-Carotene <=> Zeinoxanthin. alpha-Carotene + 2 Reduced ferredoxin + H+ + Oxygen <=> Zeinoxanthin + 2 Oxidized ferredoxin + H2O (R07530, EC 1.14.15.24). Catalysed by beta-carotene 3-hydroxylase: HF685_05995.
(4) Zeinoxanthin <=> Lutein. Reaction R07531. No gene is listed for this step.

UDP-MurNAc biosynthesis, anhMurNAc => UDP-MurNAc (module M00996, partly present)
(1) 1,6-Anhydro-N-acetyl-beta-muramate <=> N-Acetylmuramic acid 6-phosphate. Reaction R12755. No gene is listed for this step.
(2) N-Acetylmuramic acid 6-phosphate <=> N-Acetylmuramate. Reaction R11785. No gene is listed for this step.
(3) N-Acetylmuramate <=> N-Acetylmuramic acid alpha-1-phosphate. N-Acetylmuramate + ATP <=> N-Acetylmuramic acid alpha-1-phosphate + ADP (R11024, EC 2.7.1.221). Catalysed by N-acetylmuramate 1-kinase: HF685_01375.
(4) N-Acetylmuramic acid alpha-1-phosphate <=> UDP-N-acetylmuramate. N-Acetylmuramic acid alpha-1-phosphate + UTP <=> UDP-N-acetylmuramate + Diphosphate (R11025, EC 2.7.7.99). Catalysed by N-acetyl-alpha-D-muramate 1-phosphate uridylyltransferase: HF685_01380.

Further reactions
3-Oxopropanoate <=> 3-Hydroxypropanoate. 3-Hydroxypropanoate + NADP+ <=> 3-Oxopropanoate + NADPH + H+ (R09289, EC 1.1.1.-). Catalysed by 3-hydroxypropanoate dehydrogenase: HF685_03665.
3-Hydroxypropionyl-CoA <=> Propenoyl-CoA. 3-Hydroxypropionyl-CoA <=> Propenoyl-CoA + H2O (R03045, EC 4.2.1.17). Catalysed by enoyl-CoA hydratase: HF685_06630; 3-hydroxyacyl-CoA dehydrogenase / enoyl-CoA hydratase / 3-hydroxybutyryl-CoA epimerase: HF685_10685.
(3S)-Citramalyl-CoA <=> Acetyl-CoA + Pyruvate (R00237, EC 4.1.3.25). Catalysed by (S)-citramalyl-CoA lyase: HF685_09500.
7,9,12-Octaketide intermediate 3 <=> Octaketide bicyclic intermediate. 7,9,12-Octaketide intermediate 3 <=> Octaketide bicyclic intermediate + H2O (R09305, EC 4.-.-.-). Catalysed by cyclase: HF685_06370, HF685_10395.
2-Hydroxy-2,4-pentadienoate <=> 4-Hydroxy-2-oxopentanoate. 2-Hydroxy-2,4-pentadienoate + H2O <=> 4-Hydroxy-2-oxopentanoate (R02601, EC 4.2.1.80). Catalysed by 2-keto-4-pentenoate hydratase: HF685_03895; 2-oxopent-4-enoate/cis-2-oxohex-4-enoate hydratase: HF685_05520.
4-Hydroxy-2-oxopentanoate <=> Pyruvate + Acetaldehyde. Acetaldehyde + Pyruvate <=> 4-Hydroxy-2-oxopentanoate (R00750, EC 4.1.3.39). Catalysed by 4-hydroxy 2-oxovalerate aldolase: dmpG (HF685_05510).
Acetaldehyde <=> Acetyl-CoA. Acetaldehyde + CoA + NAD+ <=> Acetyl-CoA + NADH + H+ (R00228, EC 1.2.1.10). Catalysed by acetaldehyde dehydrogenase: HF685_05515.
2-Hydroxy-cis-hex-2,4-dienoate <=> 4-Hydroxy-2-oxohexanoic acid. 2-Hydroxy-cis-hex-2,4-dienoate + H2O <=> 4-Hydroxy-2-oxohexanoic acid (R05864, EC 4.2.1.132). Catalysed by 2-oxopent-4-enoate/cis-2-oxohex-4-enoate hydratase: HF685_05520.
2-Oxoglutarate <=> L-Glutamate. L-Glutamate + NADP+ + H2O <=> 2-Oxoglutarate + Ammonia + NADPH + H+ (R00248, EC 1.4.1.13, 1.4.1.4). Catalysed by glutamate dehydrogenase (NADP+): gdhA (HF685_07880); glutamate synthase (NADPH) large chain: gltB (HF685_04660), gltB (HF685_11630); glutamate synthase (NADPH) small chain: HF685_04655, HF685_11640.
5'-Methylthioadenosine <=> S-Methyl-5-thio-D-ribose 1-phosphate. 5'-Methylthioadenosine + Orthophosphate <=> Adenine + S-Methyl-5-thio-D-ribose 1-phosphate (R01402, EC 2.4.2.28). Catalysed by purine-nucleoside/S-methyl-5'-thioadenosine phosphorylase / adenosine deaminase: pgeF.
Hydrogenobyrinate a,c diamide <=> Cob(II)yrinate a,c diamide. Hydrogenobyrinate a,c diamide + Cobalt ion + ATP + H2O <=> Cob(II)yrinate a,c diamide + Orthophosphate + ADP + H+ (R05227, EC 6.6.1.2). Catalysed by cobaltochelatase CobS: cobS (HF685_01565); cobaltochelatase CobT: cobT (HF685_01555).
Hydroxypyruvate <=> D-Glycerate. D-Glycerate + NAD+ <=> Hydroxypyruvate + NADH + H+ (R01388, EC 1.1.1.26). Catalysed by glyoxylate reductase: HF685_03925.
2-Phosphoglycolate <=> Glycolate. 2-Phosphoglycolate + H2O <=> Glycolate + Orthophosphate (R01334, EC 3.1.3.18). Catalysed by phosphoglycolate phosphatase: HF685_15125.
Demethylmenaquinol <=> Menaquinol. Demethylmenaquinol + S-Adenosyl-L-methionine <=> Menaquinol + S-Adenosyl-L-homocysteine (R09736, EC 2.1.1.163). Catalysed by demethylmenaquinone methyltransferase / 2-methoxy-6-polyprenyl-1,4-benzoquinol methylase: HF685_09245.
Cob(II)yrinate a,c diamide <=> Adenosyl cobyrinate a,c diamide. 2 ATP + 2 Cob(II)yrinate a,c diamide + [Reduced NADPH---hemoprotein reductase] <=> 2 Triphosphate + 2 Adenosyl cobyrinate a,c diamide + [Oxidized NADPH---hemoprotein reductase] (R12184, EC 2.5.1.17). Catalysed by cob(I)alamin adenosyltransferase: HF685_14945.
trans-Cinnamate <=> cis-3-(3-Carboxyethenyl)-3,5-cyclohexadiene-1,2-diol. trans-Cinnamate + Oxygen + NADH + H+ <=> cis-3-(3-Carboxyethenyl)-3,5-cyclohexadiene-1,2-diol + NAD+ (R06783, EC 1.14.12.19). Catalysed by 3-phenylpropionate/trans-cinnamate dioxygenase ferredoxin reductase component: HF685_03335.
Coproporphyrin III <=> Fe-coproporphyrin III. Fe-coproporphyrin III + 2 H+ <=> Coproporphyrin III + Fe2+ (R11329, EC 4.99.1.9). Catalysed by protoporphyrin/coproporphyrin ferrochelatase: HF685_15095.
L-Tryptophan <=> L-Formylkynurenine. L-Tryptophan + Oxygen <=> L-Formylkynurenine (R00678, EC 1.13.11.11). Catalysed by tryptophan 2,3-dioxygenase: HF685_06220.
(2S,3R)-3-Hydroxybutane-1,2,3-tricarboxylate <=> Succinate. (2S,3R)-3-Hydroxybutane-1,2,3-tricarboxylate <=> Pyruvate + Succinate (R00409, EC 4.1.3.30). Catalysed by isocitrate/methylisocitrate lyase: HF685_04805.
Glycine <=> 5-Aminolevulinate. Succinyl-CoA + Glycine <=> 5-Aminolevulinate + CoA + CO2 (R00830, EC 2.3.1.37). Catalysed by 5-aminolevulinate synthase: hemA (HF685_02410).
N-Acetyl-L-citrulline <=> L-Citrulline. N-Acetyl-L-citrulline + H2O <=> Acetate + L-Citrulline (R09107, EC 3.5.1.16). Catalysed by acetylornithine deacetylase: argE.
Anthraniloyl-CoA <=> 2-Methylquinolin-4-ol. Anthraniloyl-CoA + 2 Malonyl-CoA <=> 2-Methylquinolin-4-ol + 3 CO2 + 3 CoA (R12049, EC 2.3.1.-). Catalysed by acyl carrier protein: HF685_02910, HF685_03310, HF685_08400.
Indoleglycerol phosphate <=> Indole. Indoleglycerol phosphate <=> Indole + D-Glyceraldehyde 3-phosphate (R02340, EC 4.2.1.20). Catalysed by tryptophan synthase alpha chain: HF685_00440; tryptophan synthase beta chain: trpB.
Acetate <=> Acetyl-CoA. ATP + Acetate + CoA <=> AMP + Diphosphate + Acetyl-CoA (R00235, EC 6.2.1.1). Catalysed by acetyl-CoA synthetase: acs (HF685_11190).
D-Glucose 1-phosphate <=> UDP-glucose. UTP + D-Glucose 1-phosphate <=> Diphosphate + UDP-glucose (R00289, EC 2.7.7.9). Catalysed by UTP--glucose-1-phosphate uridylyltransferase: HF685_12925.
L-Gulonate <=> L-Gulono-1,4-lactone. L-Gulono-1,4-lactone + H2O <=> L-Gulonate (R02933, EC 3.1.1.17). Catalysed by gluconolactonase: HF685_14805.
5,10-Methylenetetrahydrofolate <=> 5-Methyltetrahydrofolate. 5-Methyltetrahydrofolate + NAD+ <=> 5,10-Methylenetetrahydrofolate + NADH + H+ (R07168, EC 1.5.1.54). Catalysed by methylenetetrahydrofolate reductase (NADH): metF (HF685_07510).
UDP-N-acetyl-alpha-D-glucosamine <=> UDP-2-acetamido-4-dehydro-2,6-dideoxyglucose. UDP-N-acetyl-alpha-D-glucosamine <=> UDP-2-acetamido-4-dehydro-2,6-dideoxyglucose + H2O (R10266, EC 4.2.1.135). Catalysed by UDP-N-acetylglucosamine 4,6-dehydratase: HF685_11140.
2-trans,6-trans-Farnesal <=> Farnesoic acid. 2-trans,6-trans-Farnesal + NAD+ + H2O <=> Farnesoic acid + NADH + H+ (R08146, EC 1.2.1.3). Catalysed by aldehyde dehydrogenase (NAD+): HF685_05265, HF685_15215.
L-Threonine <=> 2-Oxobutanoate. L-Threonine <=> 2-Oxobutanoate + Ammonia (R00996, EC 4.3.1.19). Catalysed by threonine dehydratase: HF685_02425, HF685_04095.
Ammonia <=> L-Glutamine. ATP + L-Glutamate + Ammonia <=> ADP + Orthophosphate + L-Glutamine (R00253, EC 6.3.1.2). Catalysed by glutamine synthetase: glnA (HF685_12505).
(2R)-3-Sulfolactate <=> 3-Sulfopyruvate. (2R)-3-Sulfolactate + NAD+ <=> 3-Sulfopyruvate + NADH + H+ (R07136, EC 1.1.1.37). Catalysed by malate dehydrogenase: mdh.
D-Mannonate <=> 2-Dehydro-3-deoxy-D-gluconate. D-Mannonate <=> 2-Dehydro-3-deoxy-D-gluconate + H2O (R05606, EC 4.2.1.8). Catalysed by mannonate dehydratase: uxuA (HF685_13595).
3-Oxopropanoate <=> Acetyl-CoA. 3-Oxopropanoate + CoA + NAD+ <=> Acetyl-CoA + CO2 + NADH + H+ (R00705, EC 1.2.1.18, 1.2.1.27). Catalysed by malonate-semialdehyde dehydrogenase (acetylating) / methylmalonate-semialdehyde dehydrogenase: HF685_06660.
3-Oxopropanoate <=> Acetyl-CoA. 3-Oxopropanoate + CoA + NADP+ <=> Acetyl-CoA + CO2 + NADPH + H+ (R00706, EC 1.2.1.18). Catalysed by malonate-semialdehyde dehydrogenase (acetylating) / methylmalonate-semialdehyde dehydrogenase: HF685_06660.
Acetoacetate <=> (R)-3-Hydroxybutanoate. (R)-3-Hydroxybutanoate + NAD+ <=> Acetoacetate + NADH + H+ (R01361, EC 1.1.1.30). Catalysed by 3-hydroxybutyrate dehydrogenase: HF685_01455, HF685_04215.
L-Serine <=> Pyruvate. L-Serine <=> Pyruvate + Ammonia (R00220, EC 4.3.1.17, 4.3.1.19). Catalysed by L-serine dehydratase: HF685_09910; threonine dehydratase: HF685_02425, HF685_04095.
3-Aminopropanal <=> beta-Alanine. 3-Aminopropanal + NAD+ + H2O <=> beta-Alanine + NADH + H+ (R00904, EC 1.2.1.3). Catalysed by aldehyde dehydrogenase (NAD+): HF685_05265, HF685_15215.
L-Histidine <=> Hercynine. L-Histidine + 3 S-Adenosyl-L-methionine + H+ <=> Hercynine + 3 S-Adenosyl-L-homocysteine (R01169, EC 2.1.1.44). Catalysed by L-histidine Nalpha-methyltransferase: egtD (HF685_14955).
UDP-N-acetyl-alpha-D-glucosamine <=> UDP-N-acetyl-2-amino-2-deoxy-D-glucuronate. UDP-N-acetyl-alpha-D-glucosamine + 2 NAD+ + H2O <=> UDP-N-acetyl-2-amino-2-deoxy-D-glucuronate + 2 NADH + 2 H+ (R00421, EC 1.1.1.136). Catalysed by UDP-N-acetyl-D-glucosamine dehydrogenase: HF685_11020.
UDP-2,3-diacetamido-2,3-dideoxy-alpha-D-glucuronate <=> UDP-2,3-diacetamido-2,3-dideoxy-alpha-D-mannuronate (R09600, EC 5.1.3.23). Catalysed by UDP-GlcNAc3NAcA epimerase: wecB (HF685_11090).
1D-myo-Inositol 3-phosphate <=> myo-Inositol. 1D-myo-Inositol 3-phosphate + H2O <=> myo-Inositol + Orthophosphate (R01187, EC 3.1.3.25). Catalysed by myo-inositol-1(or 4)-monophosphatase: HF685_01105, HF685_04915.
N4-Acetylaminobutanal <=> 4-Acetamidobutanoate. N4-Acetylaminobutanal + NAD+ + H2O <=> 4-Acetamidobutanoate + NADH + H+ (R05050, EC 1.2.1.3). Catalysed by aldehyde dehydrogenase (NAD+): HF685_05265, HF685_15215.
6-Phospho-D-gluconate <=> 2-Dehydro-3-deoxy-6-phospho-D-gluconate. 6-Phospho-D-gluconate <=> 2-Dehydro-3-deoxy-6-phospho-D-gluconate + H2O (R02036, EC 4.2.1.12). Catalysed by phosphogluconate dehydratase: HF685_15385.
sn-Glycerol 3-phosphate <=> 1-Acyl-sn-glycerol 3-phosphate. sn-Glycerol 3-phosphate + Acyl-CoA <=> 1-Acyl-sn-glycerol 3-phosphate + CoA (R00851, EC 2.3.1.15). Catalysed by glycerol-3-phosphate O-acyltransferase: HF685_00940.
1-Acyl-sn-glycerol 3-phosphate <=> Phosphatidate. Phosphatidate + CoA <=> 1-Acyl-sn-glycerol 3-phosphate + Acyl-CoA (R02241, EC 2.3.1.51). Catalysed by 1-acyl-sn-glycerol-3-phosphate acyltransferase: HF685_10805.
1,2-Diacyl-sn-glycerol <=> Triacylglycerol. Triacylglycerol + CoA <=> 1,2-Diacyl-sn-glycerol + Acyl-CoA (R02251, EC 2.3.1.20). Catalysed by wax synthase / diacylglycerol O-acyltransferase: HF685_00945, HF685_12085.
2,5-Dioxopentanoate <=> 2-Oxoglutarate. 2,5-Dioxopentanoate + NADP+ + H2O <=> 2-Oxoglutarate + NADPH + H+ (R00264, EC 1.2.1.3). Catalysed by aldehyde dehydrogenase (NAD+): HF685_05265, HF685_15215.
(S)-1-Pyrroline-5-carboxylate <=> L-Proline. L-Proline + NAD+ <=> (S)-1-Pyrroline-5-carboxylate + NADH + H+ (R01248, EC 1.5.1.2). Catalysed by pyrroline-5-carboxylate reductase: HF685_14520.
3-(Methylthio)propanoyl-CoA <=> 3-(Methylthio)acryloyl-CoA. 3-(Methylthio)propanoyl-CoA + Acceptor <=> 3-(Methylthio)acryloyl-CoA + Reduced acceptor (R11130, EC 1.3.99.41). Catalysed by 3-(methylsulfanyl)propanoyl-CoA dehydrogenase: HF685_00345, HF685_12895.
Canthaxanthin <=> Phoenicoxanthin. Canthaxanthin + 2 Reduced ferredoxin + H+ + Oxygen <=> Phoenicoxanthin + 2 Oxidized ferredoxin + H2O (R07568, EC 1.14.15.24). Catalysed by beta-carotene 3-hydroxylase: HF685_05995.
Phoenicoxanthin <=> Astaxanthin. Phoenicoxanthin + 2 Reduced ferredoxin + H+ + Oxygen <=> Astaxanthin + 2 Oxidized ferredoxin + H2O (R07572, EC 1.14.15.24). Catalysed by beta-carotene 3-hydroxylase: HF685_05995.
Prephenate <=> Phenylpyruvate. Prephenate <=> Phenylpyruvate + H2O + CO2 (R01373, EC 4.2.1.51). Catalysed by prephenate dehydratase: HF685_09840.
Phenylpyruvate <=> L-Phenylalanine. L-Phenylalanine + 2-Oxoglutarate <=> Phenylpyruvate + L-Glutamate (R00694, EC 2.6.1.1, 2.6.1.9). Catalysed by aspartate aminotransferase: HF685_06150; histidinol-phosphate aminotransferase: HF685_10815.
Prephenate <=> 3-(4-Hydroxyphenyl)pyruvate. Prephenate + NAD+ <=> 3-(4-Hydroxyphenyl)pyruvate + CO2 + NADH + H+ (R01728, EC 1.3.1.12). Catalysed by cyclohexadieny/prephenate dehydrogenase: HF685_10810.
L-Arogenate <=> L-Tyrosine. L-Arogenate + NAD+ <=> L-Tyrosine + CO2 + NADH + H+ (R00732, EC 1.3.1.43). Catalysed by cyclohexadieny/prephenate dehydrogenase: HF685_10810.
1-Acylglycerol <=> Glycerol. 1-Acylglycerol + H2O <=> Glycerol + Fatty acid (R01351, EC 3.1.1.23). Catalysed by acylglycerol lipase: HF685_00955.
L-Arogenate <=> L-Phenylalanine. L-Arogenate <=> L-Phenylalanine + H2O + CO2 (R00691, EC 4.2.1.51). Catalysed by prephenate dehydratase: HF685_09840.
L-Ornithine <=> Putrescine. L-Ornithine <=> Putrescine + CO2 (R00670, EC 4.1.1.17). Catalysed by ornithine decarboxylase: HF685_02440.
D-Arginine <=> 5-Guanidino-2-oxopentanoate. D-Arginine + Acceptor + H2O <=> 5-Guanidino-2-oxopentanoate + Ammonia + Reduced acceptor (R11018, EC 1.4.99.6). Catalysed by D-arginine dehydrogenase: HF685_06970.
Hexadecanoic acid <=> Palmitoyl-CoA. ATP + Hexadecanoic acid + CoA <=> AMP + Palmitoyl-CoA + Diphosphate (R01280, EC 6.2.1.3). Catalysed by long-chain-fatty-acid---CoA ligase: HF685_05920, HF685_06065, HF685_15465.
Ubiquinone + NADH + H+ => Ubiquinol + NAD+. Ubiquinone + NADH + H+ + 4 H+ <=> Ubiquinol + NAD+ + 4 H+ (R11945, EC 7.1.1.2). Catalysed by NADH-quinone oxidoreductase subunit A: HF685_01110; NADH-quinone oxidoreductase subunit B: HF685_01115; NADH-quinone oxidoreductase subunit C: HF685_01120; NADH-quinone oxidoreductase subunit D: HF685_01125; NADH-quinone oxidoreductase subunit E: HF685_01130; NADH-quinone oxidoreductase subunit F: nuoF (HF685_01140); NADH-quinone oxidoreductase subunit G: HF685_01150; NADH-quinone oxidoreductase subunit H: nuoH (HF685_01155); NADH-quinone oxidoreductase subunit I: nuoI (HF685_01160); NADH-quinone oxidoreductase subunit J: HF685_01165; NADH-quinone oxidoreductase subunit K: nuoK (HF685_01170); NADH-quinone oxidoreductase subunit L: nuoL (HF685_01175); NADH-quinone oxidoreductase subunit M: HF685_01180; NADH-quinone oxidoreductase subunit N: nuoN (HF685_01185).
D-Ribose 5-phosphate <=> 5-Phospho-alpha-D-ribose 1-diphosphate. ATP + D-Ribose 5-phosphate <=> AMP + 5-Phospho-alpha-D-ribose 1-diphosphate (R01049, EC 2.7.6.1). Catalysed by ribose-phosphate pyrophosphokinase: HF685_10890.
2-Oxoadipate <=> Glutaryl-CoA. 2-Oxoadipate + CoA + NAD+ <=> Glutaryl-CoA + CO2 + NADH + H+ (R01933, EC 1.2.1.-). Catalysed by dihydrolipoyl dehydrogenase: lpdA; 2-oxoglutarate dehydrogenase E2 component (dihydrolipoamide succinyltransferase): odhB.
Malonyl-[acyl-carrier protein] + Hexadecanoyl-[acp] <=> 3-Oxostearoyl-[acp]. Hexadecanoyl-[acp] + Malonyl-[acyl-carrier protein] <=> 3-Oxostearoyl-[acp] + Acyl-carrier protein + CO2 (R07762, EC 2.3.1.179). Catalysed by 3-oxoacyl-[acyl-carrier-protein] synthase II: fabF.
3-Oxostearoyl-[acp] <=> (3R)-3-Hydroxyoctadecanoyl-[acyl-carrier protein]. 3-Oxostearoyl-[acp] + NADPH + H+ <=> (3R)-3-Hydroxyoctadecanoyl-[acyl-carrier protein] + NADP+ (R07763, EC 1.1.1.100). Catalysed by 3-oxoacyl-[acyl-carrier protein] reductase: fabG, HF685_04265, HF685_05410, HF685_05605, HF685_07095, HF685_09530, HF685_09545, HF685_12140.
(3R)-3-Hydroxyoctadecanoyl-[acyl-carrier protein] <=> (2E)-Octadecenoyl-[acp]. (3R)-3-Hydroxyoctadecanoyl-[acyl-carrier protein] <=> (2E)-Octadecenoyl-[acp] + H2O (R07764, EC 2.3.1.-, 4.2.1.-). Catalysed by 3-hydroxyacyl-[acyl-carrier-protein] dehydratase: fabZ.
(2E)-Octadecenoyl-[acp] <=> Octadecanoyl-[acyl-carrier protein]. (2E)-Octadecenoyl-[acp] + NADH + H+ <=> Octadecanoyl-[acyl-carrier protein] + NAD+ (R07765, EC 1.3.1.9). Catalysed by enoyl-[acyl-carrier protein] reductase I: fabI; enoyl-[acyl-carrier protein] reductase II: HF685_11585.
Retinol <=> Retinal. Retinol + NAD+ <=> Retinal + NADH + H+ (R02124, EC 1.1.1.1). Catalysed by S-(hydroxymethyl)glutathione dehydrogenase / alcohol dehydrogenase: HF685_05070, HF685_07805.
Links beta-Carotene and Zeaxanthin. beta-Carotene + 4 Reduced ferredoxin + 2 H+ + 2 Oxygen <=> Zeaxanthin + 4 Oxidized ferredoxin + 2 H2O (R09747, EC 1.14.15.24). Catalysed by beta-carotene 3-hydroxylase: HF685_05995.
CoA <=> Acyl-carrier protein. CoA + Apo-[acyl-carrier protein] <=> Adenosine 3',5'-bisphosphate + Acyl-carrier protein (R01625, EC 2.7.8.7). Catalysed by holo-[acyl-carrier protein] synthase: HF685_14695.
Pantetheine 4'-phosphate <=> Dephospho-CoA. Dephospho-CoA + H2O <=> Pantetheine 4'-phosphate + AMP (R03036, EC 3.6.1.9). Catalysed by nucleoside triphosphate diphosphatase: mazG (HF685_02015).
Acetoacetyl-CoA <=> Acetoacetate. Succinyl-CoA + Acetoacetate <=> Succinate + Acetoacetyl-CoA (R00410, EC 2.8.3.5). Catalysed by 3-oxoacid CoA-transferase subunit A: HF685_13270; 3-oxoacid CoA-transferase subunit B: HF685_13280.
Acetoacetyl-CoA <=> (S)-3-Hydroxybutanoyl-CoA. (S)-3-Hydroxybutanoyl-CoA + NADP+ <=> Acetoacetyl-CoA + NADPH + H+ (R01976, EC 1.1.1.157). Catalysed by 3-hydroxybutyryl-CoA dehydrogenase: HF685_14965.
(S)-3-Hydroxybutanoyl-CoA <=> (R)-3-Hydroxybutanoyl-CoA (R03276, EC 5.1.2.3). Catalysed by 3-hydroxyacyl-CoA dehydrogenase / enoyl-CoA hydratase / 3-hydroxybutyryl-CoA epimerase: HF685_10685.
Propanoyl-CoA <=> Enzyme N6-(S-propyldihydrolipoyl)lysine. Propanoyl-CoA + Enzyme N6-(dihydrolipoyl)lysine <=> CoA + Enzyme N6-(S-propyldihydrolipoyl)lysine (R10998, EC 2.3.1.168). Catalysed by 2-oxoisovalerate dehydrogenase E2 component (dihydrolipoyl transacylase): HF685_01015.
2,5-Dichloro-4-oxohex-2-enedioate <=> 2,5-Dichloro-carboxymethylenebut-2-en-4-olide. 2,5-Dichloro-carboxymethylenebut-2-en-4-olide + H2O <=> 2,5-Dichloro-4-oxohex-2-enedioate (R06835, EC 3.1.1.45). Catalysed by carboxymethylenebutenolidase: HF685_10595, HF685_13730.
L-Glutamate <=> L-Glutamine. L-Glutamine + H2O <=> L-Glutamate + Ammonia (R00256, EC 3.5.1.2, 6.3.5.5). Catalysed by carbamoyl-phosphate synthase small subunit: carA; phosphoribosylformylglycinamidine synthase subunit PurQ / glutaminase: purQ.
L-Glutamate <=> D-Glutamate (R00260, EC 5.1.1.3). Catalysed by glutamate racemase: HF685_02405.
2-Oxoglutarate <=> L-Glutamate. 2 L-Glutamate + NADP+ <=> L-Glutamine + 2-Oxoglutarate + NADPH + H+ (R00114, EC 1.4.1.13). Catalysed by glutamate synthase (NADPH) large chain: gltB; glutamate synthase (NADPH) small chain: HF685_04655, HF685_11640.
L-Glutamate <=> (S)-1-Pyrroline-5-carboxylate. (S)-1-Pyrroline-5-carboxylate + NAD+ + 2 H2O <=> L-Glutamate + NADH + H+ (R00707, EC 1.2.1.88). Catalysed by RHH-type transcriptional regulator, proline utilization regulon repressor / proline dehydrogenase / delta 1-pyrroline-5-carboxylate dehydrogenase: putA.
2-Oxoglutarate <=> L-Glutamate. L-Glutamate + NAD+ + H2O <=> 2-Oxoglutarate + Ammonia + NADH + H+ (R00243, EC 1.4.1.2). Catalysed by glutamate dehydrogenase: HF685_09690.
